Nucleotide sugar metabolism in Bacillus cereus VD184
Subsystem of AGORA2 Bacillus cereus VD184, a genome-scale metabolic model of Bacillus cereus VD184, version 2.01. It holds 7 reactions and 15 genes.

1. S-adenosyl-L-methionine:dTDP-3-amino-3,4,6-trideoxy-alpha-D-glucopyranose 3-N,N-dimethyltransferase
   2 S-Adenosyl-L-methionine + dTDP-3-amino-3,4,6-trideoxy-alpha-D-glucose ⇌ 2 S-Adenosyl-L-homocysteine + dTDP-alpha-D-desosamine + 2 proton  (cytosol)
   Genes: WP_000444386.1 or IKC_RS06440

2. S-adenosyl-L-methionine:dTDP-4-oxo-2,6-dideoxy-L-mannose methyltransferase
   S-Adenosyl-L-methionine + dTDP-4-oxo-2,6-dideoxy-L-mannose ⇌ S-Adenosyl-L-homocysteine + dTDP-3-methyl-4-oxo-2,6-dideoxy-L-glucose + proton  (cytosol)
   Genes: IKC_RS06440 or WP_000444386.1

3. CDP-3,6-dideoxy-D-glucose 2-epimerase
   CDP-3,6-dideoxy-D-glucose ⇌ CDP-3,6-dideoxy-D-mannose  (cytosol)
   Genes: WP_000140145.1 or IKC_RS28660

4. ADP:glucose-1-phosphate adenylyltransferase
   ADP + D-Glucose 1-phosphate + proton ⇌ ADP alpha-D-glucoside(2-) + hydrogenphosphate  (cytosol)
   Genes: WP_000029491.1

5. Glucose-1-Phosphate Thymidylyltransferase, EC 2.7.7.24
   dTTP + D-Glucose 1-phosphate + proton → dTDP-glucose(2-) + Diphosphate  (cytosol)
   Genes: WP_000676157.1 or IKC_RS06470

6. DTDPglucose 4, 6-Dehydratase, EC 4.2.1.46
   dTDP-glucose(2-) → dTDP-4-dehydro-6-deoxy-alpha-D-glucose(2-) + Water  (cytosol)
   Genes: IKC_RS29400 or WP_001024166.1 or IKC_RS13135 or IKC_RS06480 or IKC_RS02475 or WP_006929510.1

7. ATP:D-ribose-5-phosphate 1-phosphotransferase
   ATP + alpha-D-Ribose 5-phosphate ⇌ ADP + proton + D-Ribose 1,5-bisphosphate  (cytosol)
   Genes: WP_016123887.1 or IKC_RS29715

Genes: WP_000444386.1, IKC_RS06440, WP_000140145.1, IKC_RS28660, WP_000029491.1, WP_000676157.1, IKC_RS06470, WP_016123887.1, IKC_RS29715, IKC_RS29400, WP_001024166.1, IKC_RS13135, IKC_RS06480, IKC_RS02475, WP_006929510.1